AGORA2 Klebsiella sp MS 92 3: Fatty acid oxidation
Organism: Klebsiella sp MS 92 3
8 reactions and 7 genes.
Reactions are grouped by the subsystem they have in other AGORA2 strains.

- Acetyl-CoA + Butanoyl-CoA <=> 3-Oxohexanoyl-CoA + CoA in the cytoplasm. acetyl-CoA C-acyltransferase (butanoyl-CoA) (r) (EC 2.3.1.16), encoded by HMPREF9538_RS12840 or HMPREF9538_RS23395 or HMPREF9538_RS24970 or HMPREF9538_RS12840 or HMPREF9538_RS23395 or HMPREF9538_RS01835 or HMPREF9538_RS24970.
- Acetyl-CoA + Hexanoyl-CoA (n-C6:0CoA) <=> 3-Oxooctanoyl-CoA + CoA in the cytoplasm. acetyl-CoA C-acyltransferase (hexanoyl-CoA) (r) (EC 2.3.1.16), encoded by HMPREF9538_RS24970 or HMPREF9538_RS23395 or HMPREF9538_RS12840.
- Acetyl-CoA + Octanoyl-CoA (n-C8:0CoA) <=> 3-Oxodecanoyl-CoA + CoA in the cytoplasm. acetyl-CoA C-acyltransferase (octanoyl-CoA) (r) (EC 2.3.1.16), encoded by HMPREF9538_RS12840 or HMPREF9538_RS23395 or HMPREF9538_RS24970.
- Acetyl-CoA + Decanoyl-CoA (n-C10:0CoA) <=> 3-Oxododecanoyl-CoA + CoA in the cytoplasm. acetyl-CoA C-acyltransferase (decanoyl-CoA) (r) (EC 2.3.1.16), encoded by HMPREF9538_RS24970 or HMPREF9538_RS23395 or HMPREF9538_RS12840.
- Acetyl-CoA + Dodecanoyl-CoA (n-C12:0CoA) <=> 3-Oxotetradecanoyl-CoA + CoA in the cytoplasm. acetyl-CoA C-acyltransferase (dodecanoyl-CoA) (r) (EC 2.3.1.16), encoded by HMPREF9538_RS24970 or HMPREF9538_RS12840 or HMPREF9538_RS23395.
- Acetyl-CoA + Tetradecanoyl-CoA (n-C14:0CoA) <=> 3-oxopalmitoyl-CoA(4-) + CoA in the cytoplasm. acetyl-CoA C-acyltransferase (tetradecanoyl-CoA) (r) (EC 2.3.1.16), encoded by HMPREF9538_RS23395 or HMPREF9538_RS12840 or HMPREF9538_RS24970.
- acyl carrier protein + Acetyl-CoA <=> Acetyl-ACP + CoA in the cytoplasm. Acetyl Coenzyme A Acp Transacylase (EC 2.3.1.38), encoded by HMPREF9538_RS21885 and HMPREF9538_RS21495.
- acyl carrier protein + Malonyl-CoA <=> CoA + Malonyl-[acyl-carrier protein] in the cytoplasm. Malonyl Coenzyme A-Acp Transacylase (EC 2.3.1.85), encoded by HMPREF9538_RS21490.